# Cardiolipin Biosynthesis CL(16:0/18:1(11Z)/20:4(5Z,8Z,11Z,14Z)/16:0) (SMP0027187, PW028064)

Organism: Homo sapiens
Category: Metabolite Pathway / Metabolic

## Description
Cardiolipin (CL) is an important component of the inner mitochondrial membrane where it constitutes about 20% of the total lipid composition. It is essential for the optimal function of numerous enzymes that are involved in mitochondrial energy metabolism. (Wikipedia) Cardiolipin biosynthesis occurs mainly in the mitochondria, but there also exists an alternative synthesis route for CDP-diacylglycerol that takes place in the endoplasmic reticulum. This second route may supplement this pathway. All membrane-localized enzymes are coloured dark green in the image. First, dihydroxyacetone phosphate (or glycerone phosphate) from glycolysis is used by the cytosolic enzyme glycerol-3-phosphate dehydrogenase [NAD(+)] to synthesize sn-glycerol 3-phosphate. Second, the mitochondrial outer membrane enzyme glycerol-3-phosphate acyltransferase esterifies an acyl-group to the sn-1 position of sn-glycerol 3-phosphate to form 1-acyl-sn-glycerol 3-phosphate (lysophosphatidic acid or LPA). Third, the enzyme 1-acyl-sn-glycerol-3-phosphate acyltransferase converts LPA into phosphatidic acid (PA or 1,2-diacyl-sn-glycerol 3-phosphate) by esterifying an acyl-group to the sn-2 position of the glycerol backbone. PA is then transferred to the inner mitochondrial membrane to continue cardiolipin synthesis. Fourth, magnesium-dependent phosphatidate cytidylyltransferase catalyzes the conversion of PA into CDP-diacylglycerol. Fifth, CDP-diacylglycerol--glycerol-3-phosphate 3-phosphatidyltransferase synthesizes phosphatidylglycerophosphate (PGP). Sixth, phosphatidylglycerophosphatase and protein-tyrosine phosphatase dephosphorylates PGP to form phosphatidylglycerol (PG). Last, cardiolipin synthase catalyzes the synthesis of cardiolipin by transferring a phosphatidyl group from a second CDP-diacylglycerol to PG. It requires a divalent metal cation cofactor.

## Proteins
Phosphatidate cytidylyltransferase 2 (CDS2, O95674); Cardiolipin synthase (CRLS1, Q9UJA2); CDP-diacylglycerol--glycerol-3-phosphate 3-phosphatidyltransferase, mitochondrial (PGS1, Q32NB8); Glycerol-3-phosphate acyltransferase 1, mitochondrial (GPAM, Q9HCL2); Glycerol-3-phosphate dehydrogenase [NAD(+)], cytoplasmic (GPD1, P21695); Phosphatidylglycerophosphatase and protein-tyrosine phosphatase 1 (PTPMT1, Q8WUK0); 1-acyl-sn-glycerol-3-phosphate acyltransferase epsilon (AGPAT5, Q9NUQ2)

## Metabolites
CDP-DG(16:0/18:1(11Z)); CDP-DG(20:4(5Z,8Z,11Z,14Z)/16:0); CL(16:0/18:1(11Z)/20:4(5Z,8Z,11Z,14Z)/16:0); Coenzyme A; Cytidine monophosphate; Cytidine triphosphate; Dihydroxyacetone phosphate; Glycerol 3-phosphate; Hydrogen Ion; LPA(16:0/0:0); NAD; NADH; PA(16:0/18:1(11Z)); PG(16:0/18:1(11Z)); PGP(16:0/18:1(11Z)); Palmityl-CoA; Phosphate; Pyrophosphate; Water; cis-Vaccenoyl-CoA

## Reactions
1. NADH + Dihydroxyacetone phosphate + Hydrogen Ion => NAD + Glycerol 3-phosphate; catalyst: Glycerol-3-phosphate dehydrogenase [NAD(+)], cytoplasmic (GPD1)
2. Palmityl-CoA + Glycerol 3-phosphate => Coenzyme A + LPA(16:0/0:0); catalyst: Glycerol-3-phosphate acyltransferase 1, mitochondrial (GPAM)
3. LPA(16:0/0:0) + cis-Vaccenoyl-CoA => Coenzyme A + PA(16:0/18:1(11Z)); catalyst: 1-acyl-sn-glycerol-3-phosphate acyltransferase epsilon (AGPAT5)
4. Cytidine triphosphate + PA(16:0/18:1(11Z)) => CDP-DG(16:0/18:1(11Z)) + Pyrophosphate; catalyst: Phosphatidate cytidylyltransferase 2 (CDS2); EC 2.7.7.41
5. CDP-DG(16:0/18:1(11Z)) + Glycerol 3-phosphate => Cytidine monophosphate + PGP(16:0/18:1(11Z)); catalyst: CDP-diacylglycerol--glycerol-3-phosphate 3-phosphatidyltransferase, mitochondrial (PGS1); EC 2.7.8.5
6. Water + PGP(16:0/18:1(11Z)) => PG(16:0/18:1(11Z)) + Phosphate; catalyst: Phosphatidylglycerophosphatase and protein-tyrosine phosphatase 1 (PTPMT1)
7. PG(16:0/18:1(11Z)) + CDP-DG(20:4(5Z,8Z,11Z,14Z)/16:0) => Cytidine monophosphate + CL(16:0/18:1(11Z)/20:4(5Z,8Z,11Z,14Z)/16:0); catalyst: Cardiolipin synthase (CRLS1)

## Linked pathways
Glycolysis via Dihydroxyacetone phosphate

## References
PMID 16678169, PMID 21173190, PMID 22409430, PMID 18238778, PMID 16460752, PMID 24549054, PMID 7772607, PMID 14702039, PMID 17974005